Pathway: Butanoate metabolism - Campylobacter jejuni subsp. jejuni 00-2425
KEGG pathway cjei00650
Organism: Campylobacter jejuni subsp. jejuni 00-2425 (Prokaryotes > Bacteria > Campylobacterota > Campylobacter)
The steps and any description are KEGG's general ones. This genome's genes are matched to them by orthology.
Class: Metabolism > Carbohydrate metabolism

[Reactions]
Succinate <=> Fumarate. Quinone + Succinate <=> Hydroquinone + Fumarate (R02164, EC 1.3.5.1). Catalysed by succinate dehydrogenase flavoprotein subunit: N135_00453; succinate dehydrogenase iron-sulfur subunit: N135_00486; succinate dehydrogenase cytochrome b subunit: N135_00487; succinate dehydrogenase iron-sulfur subunit: frdB (N135_00454); succinate dehydrogenase subunit C: N135_00452.
Pyruvate => (S)-2-Acetolactate. (S)-2-Acetolactate + CO2 <=> 2 Pyruvate (R00226, EC 2.2.1.6). Catalysed by acetolactate synthase I/II/III large subunit: N135_00625; acetolactate synthase I/III small subunit: N135_00626.
Pyruvate => Acetyl-CoA. 2 Reduced ferredoxin + Acetyl-CoA + CO2 + 2 H+ <=> 2 Oxidized ferredoxin + Pyruvate + CoA (R01196, EC 1.2.7.1, 1.2.7.11). Catalysed by 2-oxoglutarate/2-oxoacid ferredoxin oxidoreductase subunit alpha: N135_00585; 2-oxoglutarate/2-oxoacid ferredoxin oxidoreductase subunit beta: N135_00586; pyruvate-ferredoxin/flavodoxin oxidoreductase: N135_01566.
